One subsystem of Path2Models BMID000000141987, a genome-scale metabolic model of Acinetobacter calcoaceticus (strain PHEA-2): 13 reactions and 7 genes.
The model assigns no subsystems; reactions are grouped by the KEGG pathway of their KEGG reaction, so a group may be only a fragment of its pathway. Arrows are two-way because the pipeline did not curate directions.

- H2O + 5-Fluoromuconolactone <=> 2 H(+) + maleylacetate + fluoride in the intracellular. 5-fluoromuconolactone lactonohydrolase (EC 3.1.1.45), encoded by tcbE.
- H2O + 4-Fluoromuconolactone <=> 2 H(+) + maleylacetate + fluoride in the intracellular. 4-fluoromuconolactone lactonohydrolase (EC 3.1.1.45), encoded by tcbE.
- 2 H(+) + 2-fluoromuconate <=> dioxygen + 3-fluorocatechol in the intracellular. 3-fluorocatechol:oxygen 1,2-oxidoreductase (EC 1.13.11.1), encoded by catA.
- H(+) + NAD(+) + 3-Fluorocyclohexadiene-cis,cis-1,2-diol-1-carboxylate <=> H(+) + NADH(2-) + CO(2) + 3-fluorocatechol in the intracellular. 3-fluorocyclohexadiene-cis,cis-1,2-diol-1-carboxylate:NAD+oxidoreductase (decarboxylating) (EC 1.3.1.25), encoded by benD.
- H(+) + NAD(+) + 4-Fluorocyclohexadiene-cis,cis-1,2-diol-1-carboxylate <=> H(+) + NADH(2-) + CO(2) + 4-Fluorocatechol in the intracellular. 4-fluorocyclohexadiene-cis,cis-1,2-diol-1-carboxylate:NAD+oxidoreductase (decarboxylating) (EC 1.3.1.25), encoded by benD.
- H(+) + NAD(+) + 5-Fluorocyclohexadiene-cis,cis-1,2-diol-1-carboxylate <=> H(+) + NADH(2-) + CO(2) + 4-Fluorocatechol in the intracellular. 5-Fluorocyclohexadiene-cis,cis-1,2-diol-1-carboxylate:NAD+oxidoreductase (decarboxylating) (EC 1.3.1.25), encoded by benD.
- 2 H(+) + 3-Fluoro-cis,cis-muconate <=> dioxygen + 4-Fluorocatechol in the intracellular. 4-fluorocatechol:oxygen 1,2-oxidoreductase (EC 1.13.11.1), encoded by catA.
- H(+) + NADH(2-) + dioxygen + 3-fluorobenzoate <=> NAD(+) + 5-Fluorocyclohexadiene-cis,cis-1,2-diol-1-carboxylate in the intracellular. 3-fluorobenzoate,NADH:oxygen oxidoreductase (1,2-hydroxylating) (EC 1.14.12.10), encoded by benC or benB or benA.
- H(+) + NADH(2-) + dioxygen + 4-fluorobenzoate <=> NAD(+) + 4-Fluorocyclohexadiene-cis,cis-1,2-diol-1-carboxylate in the intracellular. 4-fluorobenzoate,NADH:oxygen oxidoreductase (1,2-hydroxylating) (EC 1.14.12.10), encoded by benC or benB or benA.
- H(+) + NADH(2-) + dioxygen + 2-fluorobenzoate <=> NAD(+) + 2-Fluorocyclohexadiene-cis,cis-1,2-diol-1-carboxylate in the intracellular. 2-fluorobenzoate,NADH:oxygen oxidoreductase (1,2-hydroxylating) (EC 1.14.12.10), encoded by benC or benB or benA.
- H(+) + NADH(2-) + dioxygen + 2-fluorobenzoate <=> NAD(+) + 6-Fluorocyclohexadiene-cis,cis-1,2-diol-1-carboxylate in the intracellular. 2-fluorobenzoate,NADH:oxygen oxidoreductase (1,2-hydroxylating) (EC 1.14.12.10), encoded by benC or benB or benA.
- H(+) + NADH(2-) + dioxygen + 3-fluorobenzoate <=> NAD(+) + 3-Fluorocyclohexadiene-cis,cis-1,2-diol-1-carboxylate in the intracellular. 3-fluorobenzoate,NADH:oxygen oxidoreductase (1,2-hydroxylating) (EC 1.14.12.10), encoded by benC or benB or benA.
- H(+) + 3-Fluoro-cis,cis-muconate <=> 4-Fluoromuconolactone in the intracellular. 4-fluoromuconolactone lyase (decyclizing) (EC 5.5.1.1), encoded by catB.

Subsystem: Fluorobenzoate degradation